SRR9220190.asm1 (Gibbons-Lab/2021_microbiome_course_data): Murein Recycling
Organism: an organism or community that the file does not name
28 reactions and 13 genes.
The model file names no subsystems; reactions are grouped by the subsystem or pathway that their identifiers have in BiGG, VMH, KEGG or MetaCyc, so a group may be only a fragment of its pathway.

1. D-alanine-D-alanine dipeptidase (ALAALAD), EC 3.4.13.22
   D-Alanyl-D-alanine + H2O → 2 D-Alanine  (cytosol)
   Genes: k141_351_55 or k141_42_35

2. L-alanyl-gamma-L-glutamate peptidase (LALGP), EC 3.4.13.18
   L-alanine-L-glutamate + H2O → L-Alanine + L-Glutamate  (cytosol)

3. Murein D,D-endopeptidase (murein5px4p) (periplasm) (MDDEP3pp)
   H2O + Two disacharide linked murein units, pentapeptide crosslinked tetrapeptide (A2pm->D-ala) (middle of chain) → Two linked disacharide pentapeptide and tetrapeptide murein units (uncrosslinked, middle of chain)  (periplasm)
   Genes: k141_42_35

4. Murein D,D-endopeptidase (murein4px4px4p) (periplasm) (MDDEP4pp)
   H2O + Three disacharide linked murein units (tetrapeptide crosslinked tetrapeptide (A2pm->D-ala) & tetrapeptide corsslinked tetrapeptide (A2pm->D-ala)) (middle of chain) → Three disacharide linked murein units (tetrapeptide crosslinked tetrapeptide (A2pm->D-ala), one uncrosslinked tetrapaptide) (middle of chain)  (periplasm)
   Genes: k141_42_35

5. Murein lytic transglycosylase (murein4px4p4p) (periplasm) (MLTGY4pp)
   Three disacharide linked murein units (tetrapeptide crosslinked tetrapeptide (A2pm->D-ala), one uncrosslinked tetrapaptide) (middle of chain) → N-Acetyl-D-glucosamine(anhydrous)N-Acetylmuramyl-tetrapeptide + Two disacharide linked murein units, tetrapeptide corsslinked tetrapeptide (A2pm->D-ala) (middle of chain)  (periplasm)
   Genes: k141_122_1

6. N-Acetyl-D-glucosamine(anhydrous)N-Acetylmuramyl-tetrapeptide amidase (periplasm) (AGM4PApp)
   N-Acetyl-D-glucosamine(anhydrous)N-Acetylmuramyl-tetrapeptide + H2O → L-alanine-D-glutamate-meso-2,6-diaminoheptanedioate-D-alanine + N-Acetyl-D-glucosamine(anhydrous)N-Acetylmuramic acid  (periplasm)
   Genes: k141_369_53

7. Tetrapeptide (LalaDgluMdapDala) transport via ABC system (periplasm) (4PEPTabcpp)
   L-alanine-D-glutamate-meso-2,6-diaminoheptanedioate-D-alanine [periplasm] + ATP [cytosol] + H2O [cytosol] → L-alanine-D-glutamate-meso-2,6-diaminoheptanedioate-D-alanine [cytosol] + ADP [cytosol] + H+ [cytosol] + Phosphate [cytosol]
   Genes: (k141_817_15 and k141_817_16 and k141_817_17 and k141_817_18) or (k141_817_15 and k141_817_16 and k141_817_17 and k141_817_18 and k141_817_20)

8. UDP-N-acetylmuramate:L-alanyl-gamma-D-glutamyl-meso-diaminopimelate-D-alanine ligase (UM4PL)
   L-alanine-D-glutamate-meso-2,6-diaminoheptanedioate-D-alanine + ATP + UDP-N-acetylmuramate → ADP + H+ + Phosphate + UDP-N-acetylmuramoyl-L-alanyl-D-gamma-glutamyl-meso-2,6-diaminopimelate-D-alanine  (cytosol)
   Genes: k141_565_42

9. UDP-N-acetylmuramoyl-L-alanyl-D-gamma-glutamyl-meso-2,6-diaminopimelate-D-alanine L,D-carboxypeptidase (UM4PCP)
   H2O + UDP-N-acetylmuramoyl-L-alanyl-D-gamma-glutamyl-meso-2,6-diaminopimelate-D-alanine → D-Alanine + UDP-N-acetylmuramoyl-L-alanyl-D-gamma-glutamyl-meso-2,6-diaminopimelate  (cytosol)

10. GlcNAc-anhMurNAc tetrapeptide transport in via proton symport (periplasm) (AGM4Pt2pp)
   N-Acetyl-D-glucosamine(anhydrous)N-Acetylmuramyl-tetrapeptide [periplasm] + H+ [periplasm] → N-Acetyl-D-glucosamine(anhydrous)N-Acetylmuramyl-tetrapeptide [cytosol] + H+ [cytosol]

11. N-Acetyl-D-glucosamine(anhydrous)N-Acetylmuramyl-tetrapeptide amidase (AGM4PA)
   N-Acetyl-D-glucosamine(anhydrous)N-Acetylmuramyl-tetrapeptide + H2O → L-alanine-D-glutamate-meso-2,6-diaminoheptanedioate-D-alanine + N-Acetyl-D-glucosamine(anhydrous)N-Acetylmuramic acid  (cytosol)
   Genes: k141_369_53

12. N-Acetyl-D-glucosamine(anhydrous)N-Acetylmuramyl beta -1,4-N-acetylglucosaminidase (AGMH)
   N-Acetyl-D-glucosamine(anhydrous)N-Acetylmuramic acid + H2O → N-Acetyl-D-glucosamine + 1,6-anhydrous-N-Acetylmuramate  (cytosol)

13. N-acetylglucosamine kinase (ACGAMK), EC 2.7.1.59
   N-Acetyl-D-glucosamine + ATP → N-Acetyl-D-glucosamine 6-phosphate + ADP + H+  (cytosol)
   Genes: k141_729_6

14. 1,6-anhydrous-N-Acetylmuramate kinase (ANHMK)
   1,6-anhydrous-N-Acetylmuramate + ATP + H2O → N-acetylmuramate 6-phosphate + ADP + H+  (cytosol)

15. N-Acetyl-D-glucosamine(anhydrous)N-Acetylmuramyl-tetrapeptide beta -1,4-N-acetylglucosaminidase (AGM4PH)
   N-Acetyl-D-glucosamine(anhydrous)N-Acetylmuramyl-tetrapeptide + H2O → N-Acetyl-D-glucosamine + 1,6-anhydrous-N-Acetylmuramyl-tetrapeptide  (cytosol)

16. Anhydrous-N-Acetylmuramyl-tetrapeptide amidase (AM4PA)
   1,6-anhydrous-N-Acetylmuramyl-tetrapeptide + H2O → L-alanine-D-glutamate-meso-2,6-diaminoheptanedioate-D-alanine + 1,6-anhydrous-N-Acetylmuramate  (cytosol)
   Genes: k141_369_53

17. Murein D,D-endopeptidase (murein4px4p) (periplasm) (MDDEP1pp)
   H2O + Two disacharide linked murein units, tetrapeptide corsslinked tetrapeptide (A2pm->D-ala) (middle of chain) → Two linked disacharide tetrapeptide murein units (uncrosslinked, middle of chain)  (periplasm)
   Genes: k141_42_35

18. Murein lytic transglycosylase (murein4p4p) (periplasm) (MLTGY1pp)
   Two linked disacharide tetrapeptide murein units (uncrosslinked, middle of chain) → 2 N-Acetyl-D-glucosamine(anhydrous)N-Acetylmuramyl-tetrapeptide  (periplasm)
   Genes: k141_122_1

19. Murein L,D-endopeptidase (murein5px3p) (periplasm) (MLDEP2pp)
   H2O + Two disacharide linked murein units, pentapeptide corsslinked tripeptide (A2pm->A2pm) (middle of chain) → Two linked disacharide pentapeptide and tripeptide murein units (uncrosslinked, middle of chain)  (periplasm)
   Genes: k141_199_23 or k141_788_55

20. Murein lytic transglycosylase (murein4p3p) (periplasm) (MLTGY2pp)
   Two linked disacharide tetrapeptide and tripeptide murein units (uncrosslinked, middle of chain) → N-Acetyl-D-glucosamine(anhydrous)N-Acetylmuramyl-tripeptide + N-Acetyl-D-glucosamine(anhydrous)N-Acetylmuramyl-tetrapeptide  (periplasm)
   Genes: k141_122_1

21. N-Acetyl-D-glucosamine(anhydrous)N-Acetylmuramyl-tripeptide amidase (periplasm) (AGM3PApp)
   N-Acetyl-D-glucosamine(anhydrous)N-Acetylmuramyl-tripeptide + H2O → L-alanine-D-glutamate-meso-2,6-diaminoheptanedioate + N-Acetyl-D-glucosamine(anhydrous)N-Acetylmuramic acid  (periplasm)
   Genes: k141_369_53

22. Tripeptide (LalaDgluMdap) transport via ABC system (periplasm) (3PEPTabcpp)
   L-alanine-D-glutamate-meso-2,6-diaminoheptanedioate [periplasm] + ATP [cytosol] + H2O [cytosol] → L-alanine-D-glutamate-meso-2,6-diaminoheptanedioate [cytosol] + ADP [cytosol] + H+ [cytosol] + Phosphate [cytosol]
   Genes: k141_817_15 and k141_817_16 and k141_817_17 and k141_817_18 and k141_817_20

23. UDP-N-acetylmuramate:L-alanyl-gamma-D-glutamyl-meso-diaminopimelate ligase (UM3PL)
   L-alanine-D-glutamate-meso-2,6-diaminoheptanedioate + ATP + UDP-N-acetylmuramate → ADP + H+ + Phosphate + UDP-N-acetylmuramoyl-L-alanyl-D-gamma-glutamyl-meso-2,6-diaminopimelate  (cytosol)
   Genes: k141_565_42

24. GlcNAc-anhMurNAc tripeptide transport in via proton symport (periplasm) (AGM3Pt2pp)
   N-Acetyl-D-glucosamine(anhydrous)N-Acetylmuramyl-tripeptide [periplasm] + H+ [periplasm] → N-Acetyl-D-glucosamine(anhydrous)N-Acetylmuramyl-tripeptide [cytosol] + H+ [cytosol]

25. N-Acetyl-D-glucosamine(anhydrous)N-Acetylmuramyl-tripeptide amidase (AGM3PA)
   N-Acetyl-D-glucosamine(anhydrous)N-Acetylmuramyl-tripeptide + H2O → L-alanine-D-glutamate-meso-2,6-diaminoheptanedioate + N-Acetyl-D-glucosamine(anhydrous)N-Acetylmuramic acid  (cytosol)
   Genes: k141_369_53

26. N-Acetyl-D-glucosamine(anhydrous)N-Acetylmuramyl-tripeptide beta -1,4-N-acetylglucosaminidase (AGM3PH)
   N-Acetyl-D-glucosamine(anhydrous)N-Acetylmuramyl-tripeptide + H2O → N-Acetyl-D-glucosamine + 1,6-anhydrous-N-Acetylmuramyl-tripeptide  (cytosol)

27. Anhydrous-N-Acetylmuramyl-tripeptide amidase (AM3PA)
   1,6-anhydrous-N-Acetylmuramyl-tripeptide + H2O → L-alanine-D-glutamate-meso-2,6-diaminoheptanedioate + 1,6-anhydrous-N-Acetylmuramate  (cytosol)
   Genes: k141_369_53

28. Murein lytic transglycosylase (murein3p3p) (periplasm) (MLTGY3pp)
   Two linked disacharide tripeptide murein units (uncrosslinked, middle of chain) → 2 N-Acetyl-D-glucosamine(anhydrous)N-Acetylmuramyl-tripeptide  (periplasm)
   Genes: k141_122_1